ABC transporters - Listeria ivanovii WSLC3009
KEGG pathway liw02010
Organism: Listeria ivanovii WSLC3009 (Prokaryotes > Bacteria > Bacilli > Listeria)
The steps and any description are KEGG's general ones. This genome's genes are matched to them by orthology.
Only part of this genome's gene assignments is listed here.
Class: Environmental Information Processing > Membrane transport

Interactions and regulation (reference wiring, genes placed by orthology)
Key: -> activation, -| inhibition, => induced expression, =| repressed expression, --- binding, -+- dissociation, ..> indirect effect, -/- lost interaction, ... state change.
Orthophosphate is linked to the complex of pstB + AX25_12895 [pstA] + AX25_12900 [pstC] + AX25_12905 [pstS] (relation type not given)
L-Glutamine is linked to the complex of AX25_04295 [glnQ] + AX25_04290 [glnH] (relation type not given)
Teichoic acid is linked to the complex of AX25_05515 [tagH] + AX25_05510 [tagG] (relation type not given)
Hemine is linked to the complex of AX25_04120 [hrtA]/AX25_12255 [hrtA] + AX25_04115 [hrtB]/AX25_12250 [hrtB] (relation type not given)
Spermidine/Putrescine is linked to the complex of AX25_04050 [potA] + AX25_04055 [potB] + AX25_04060 [potC] + AX25_04065 [potD] (relation type not given)
Molybdate is linked to the complex of AX25_05325 [modC] + AX25_05330 [modB] + AX25_05335 [modA] (relation type not given)
Bacitracin is linked to the complex of AX25_09270 [bceA]/AX25_11230 [bceA] + AX25_09265 [bceB]/AX25_11235 [bceB] (relation type not given)
L-Arginine/L-Lysine/L-Histidine is linked to the complex of AX25_11925 [artQ] + AX25_11930 [artR] (relation type not given)
Maltose/Maltodextrin is linked to AX25_01620 [msmX] (relation type not given)
Betaine/Choline/L-Proline is linked to the complex of AX25_05200 [proV] + AX25_05205 [proW] + AX25_05210 [proX] (relation type not given)
Betaine/Choline/L-Proline is linked to the complex of AX25_07395 [opuA]/AX25_07430 [opuA] + AX25_07415 [opuBD]/AX25_07425 [opuBD] + AX25_07400 [opuC]/AX25_07420 [opuC] (relation type not given)
Galactose oligosaccharide/Cyclomaltodextrin/Maltodextrin is linked to the complex of AX25_01620 [msmX] + AX25_01515 [ganQ]/AX25_11280 [ganQ] + AX25_01510 [ganP]/AX25_11285 [ganP] + AX25_01505 [cycB]/AX25_11290 [cycB] (relation type not given)
Melibiose/Raffinose/Isomaltotriose is linked to AX25_01620 [msmX] (relation type not given)
Mannitol/D-Sorbitol is linked to AX25_01620 [msmX] (relation type not given)
D-Methionine is linked to the complex of AX25_01650 [metN]/AX25_12465 [metN] + AX25_01645 [metI]/AX25_12460 [metI] + AX25_01655 [metQ]/AX25_12455 [metQ] (relation type not given)
Sucrose/Maltose/alpha,alpha-Trehalose is linked to AX25_01620 [msmX] (relation type not given)
Aldotetraouronic acid is linked to the complex of AX25_10625 [lplC] + AX25_10630 [lplB] + AX25_10620 [lplA] (relation type not given)
Oligopeptide is linked to the complex of AX25_11640 [oppF] + AX25_11645 [oppD] + AX25_11650 [oppC] + AX25_11655 [oppB] + AX25_00925 [oppA]/AX25_11660 [oppA] (relation type not given)
Cellobiose is linked to AX25_01620 [msmX] (relation type not given)
alpha-1,5-L-Arabinobiose/alpha-1,5-L-Arabinotriose/alpha-1,5-L-Arabinotetraose is linked to AX25_01620 [msmX] (relation type not given)
Chitobiose is linked to AX25_01620 [msmX] (relation type not given)
Manganese is linked to the complex of AX25_09800 [mntA] + AX25_09795 [mntB] + AX25_09790 [mntC] (relation type not given)
D-Glucose/D-Mannose is linked to AX25_01620 [msmX] (relation type not given)
Adenosine/Inosine/Uridine is linked to the complex of AX25_07185 [bmpA] + AX25_07200 [nupC] + AX25_07190 [nupA] + AX25_07195 [nupB] (relation type not given)
Zinc cation is linked to the complex of AX25_00885 [znuC]/AX25_07520 [znuC] + AX25_00890 [znuB]/AX25_07515 [znuB] + AX25_00880 [znuA]/AX25_08765 [znuA] (relation type not given)
Cobalt ion is linked to the complex of AX25_06125 [cbiQ] + AX25_06115 [cbiM] + AX25_06130 [cbiO] + AX25_06120 [cbiN] (relation type not given)
Nickel is linked to the complex of AX25_06125 [cbiQ] + AX25_06115 [cbiM] + AX25_06130 [cbiO] (relation type not given)
Biotin is linked to AX25_02985 [bioY] (relation type not given)
Biotin is linked to the complex of AX25_00035 [ecfT]/AX25_13455 [ecfT]/AX25_13635 [ecfT] + cbiO/AX25_00030 [ecfA1] + AX25_02985 [bioY] + cbiO/AX25_00025 [ecfA2] (relation type not given)

Genes
AX25_05200: methionine ABC transporter ATP-binding protein [K02000; EC 7.6.2.9]
AX25_05205: glycine/betaine ABC transporter [K02001]
AX25_05210: glycine/betaine ABC transporter [K02002]
AX25_06130: cobalt ABC transporter ATP-binding protein [K02006]
AX25_06115: cobalt transporter CbiM [K02007]
AX25_06125: cobalt transporter CbiQ [K02008]
AX25_06120: cobalt transporter CbiN [K02009]
AX25_05325: ABC transporter ATP-binding protein [K02017; EC 7.3.2.5]
AX25_05330: molybdenum ABC transporter permease [K02018]
AX25_05335: molybdate ABC transporter substrate-binding protein [K02020]
pstB (AX25_12885): phosphate ABC transporter ATP-binding protein [K02036; EC 7.3.2.1]
pstB (AX25_12890): phosphate ABC transporter ATP-binding protein [K02036; EC 7.3.2.1]
AX25_12900: phosphate ABC transporter permease [K02037]
AX25_12895: phosphate ABC transporter permease [K02038]
AX25_12905: phosphate ABC transporter substrate-binding protein [K02040]
AX25_01650: methionine ABC transporter ATP-binding protein [K02071]
AX25_12465: methionine ABC transporter ATP-binding protein [K02071]
AX25_01645: ABC transporter permease [K02072]
AX25_12460: ABC transporter permease [K02072]
AX25_01655: dioxygenase [K02073]
AX25_12455: methionine ABC transporter substrate-binding protein [K02073]
AX25_02985: biotin synthesis protein BioY [K03523]
AX25_07400: amino acid ABC transporter permease [K05845]
AX25_07420: glycine/betaine ABC transporter substrate-binding protein [K05845]
AX25_07415: amino acid ABC transporter permease [K05846]
AX25_07425: choline ABC transporter permease [K05846]
AX25_07395: glycine/betaine ABC transporter ATP-binding protein [K05847; EC 7.6.2.9]
AX25_07430: glycine/betaine ABC transporter ATP-binding protein [K05847; EC 7.6.2.9]
AX25_07185: membrane protein [K07335]
AX25_05510: teichoic acid ABC transporter permease [K09692]
AX25_05515: sugar ABC transporter ATP-binding protein [K09693; EC 7.5.2.4]
AX25_12940: cell division protein FtsX [K09811]
AX25_12945: cell division protein FtsE [K09812]
AX25_04115: ABC transporter permease [K09813]
AX25_12250: ABC transporter permease [K09813]
AX25_04120: hemin ABC transporter ATP-binding protein [K09814; EC 7.6.2.-]
AX25_12255: hemin ABC transporter ATP-binding protein [K09814; EC 7.6.2.-]
AX25_00880: zinc ABC transporter substrate-binding protein [K09815]
AX25_08765: adhesin [K09815]
AX25_00890: zinc ABC transporter permease [K09816]
AX25_07515: metal ABC transporter permease [K09816]
AX25_00885: zinc ABC transporter ATP-binding protein [K09817; EC 7.2.2.20]
AX25_07520: zinc ABC transporter ATP-binding protein [K09817; EC 7.2.2.20]
AX25_04290: glutamine ABC transporter permease [K10036]
AX25_04295: peptide ABC transporter ATP-binding protein [K10038; EC 7.4.2.1]
AX25_01620: sugar ABC transporter ATP-binding protein [K10112; EC 7.5.2.-]
AX25_11640: peptide ABC transporter substrate-binding protein [K10823]
AX25_05060: methionine ABC transporter ATP-binding protein [K11050]
AX25_04065: spermidine/putrescine ABC transporter substrate-binding protein [K11069]
AX25_04060: spermidine/purescine ABC transporter permease [K11070]
AX25_04055: spermidine/putrescine ABC transporter permease [K11071]
AX25_04050: spermidine/putrescine ABC transporter ATP-binding protein [K11072; EC 7.6.2.11]
AX25_09270: bacitracin ABC transporter ATP-binding protein [K11631]
AX25_11230: bacitracin ABC transporter ATP-binding protein [K11631]
AX25_09265: ABC transporter permease [K11632]
AX25_11235: ABC transporter permease [K11632]
AX25_00925: peptide ABC transporter substrate-binding protein [K15580]
AX25_11660: peptide ABC transporter substrate-binding protein [K15580]
AX25_11655: peptide ABC transporter permease [K15581]
AX25_11650: peptide ABC transporter permease [K15582]
AX25_11645: peptide ABC transporter ATP-binding protein [K15583]
AX25_01505: sugar ABC transporter substrate-binding protein [K15770]
AX25_11290: sugar ABC transporter substrate-binding protein [K15770]
AX25_01510: sugar ABC transporter permease [K15771]
AX25_11285: sugar ABC transporter permease [K15771]
AX25_01515: sugar ABC transporter permease [K15772]
AX25_11280: sugar ABC transporter permease [K15772]
AX25_14280: ATP-binding protein [K16012]
AX25_14285: cysteine ABC transporter ATP-binding protein [K16013]
AX25_00035: cobalt transporter [K16785]
AX25_13455: cobalt ABC transporter permease [K16785]
AX25_13635: cobalt ABC transporter ATP-binding protein [K16785]
AX25_00030: ABC transporter ATP-binding protein [K16786; EC 7.-.-.-]
cbiO (AX25_13465): cobalt ABC transporter ATP-binding protein [K16786; EC 7.-.-.-]
AX25_00025: ABC transporter ATP-binding protein [K16787; EC 7.-.-.-]
cbiO (AX25_13460): cobalt ABC transporter ATP-binding protein [K16787; EC 7.-.-.-]
AX25_14560: permease [K16919]
AX25_14565: ABC transporter ATP-binding protein [K16921]
AX25_11925: glutamate ABC transporter permease [K17077]
AX25_10620: ABC transporter substrate-binding protein [K17318]
AX25_10630: sugar ABC transporter permease [K17319]
AX25_10625: sugar ABC transporter permease [K17320]
AX25_14420: multidrug ABC transporter permease [K18104; EC 7.6.2.2]
AX25_04700: ABC transporter [K18231]
AX25_03030: multidrug ABC transporter ATP-binding protein [K18887]
AX25_03035: ABC transporter [K18888]
AX25_00775: multidrug ABC transporter ATP-binding protein [K18889]
AX25_08610: multidrug ABC transporter ATP-binding protein [K18889]
AX25_00770: multidrug ABC transporter ATP-binding protein [K18890]
AX25_08605: multidrug ABC transporter ATP-binding protein [K18890]
AX25_14455: ABC transporter ATP-binding protein [K18891]
AX25_14460: multidrug ABC transporter permease [K18892]
AX25_09800: manganese transporter [K19973; EC 7.2.2.5]
AX25_09790: manganese ABC transporter substrate-binding protein [K19975]
AX25_09795: membrane protein [K19976]
AX25_11930: methionine ABC transporter ATP-binding protein [K23060; EC 7.4.2.1]
AX25_07195: branched-chain amino acid ABC transporter permease [K23535]
AX25_07200: branched-chain amino acid ABC transporter permease [K23536]
AX25_07190: heme ABC transporter ATP-binding protein [K23537]
